Reactions with no subsystem in an organism or community that the file does not name (part 2 of 5)
Subsystem of Methylocystis (asaldivar93/cobra), a genome-scale metabolic model of an organism or community that the file does not name. It holds 1130 reactions and 2665 genes.

205. _35427_RXN
   1-{4-[(6S,6aR,7R)-3-amino-6,7-dimethyl-1-oxo-1,2,5,6,6a,7-hexahydro-8H-imidazo[1,5-f]pteridin-10-ium-8-yl]phenyl}-1-deoxy-5-O-(5-O-{[(1S)-1,3-dicarboxypropoxy](hydroxy)phosphoryl}-alpha-D-ribofuranosyl)-D-ribitol + H2O ⇌ H+ + 5-Formyl-5,6,7,8-tetrahydromethanopterin  (cytosol)
   Genes: G-353 or G-3061

206. _RXN_2884
   5-Formyl-5,6,7,8-tetrahydromethanopterin + H2O → H+ + Formate + 5,6,7,8-tetrahydromethanopterin  (cytosol)
   Genes: G-3103 or G-3102 or G-3101 or G-3104

207. _FHLMULTI_RXN
   H+ + Formate → CO2 + H2  (cytosol)
   Genes: EG10285 or EG10478 or EG10475 or EG10480 or EG10479 or EG10476 or EG10477 Closed in the default model.

208. _GARTRANSFORMYL2_RXN
   N1-(5-Phospho-D-ribosyl)glycinamide + Formate + ATP → H+ + N2-Formyl-N1-(5-phospho-D-ribosyl)glycinamide + ADP + Phosphate  (cytosol)
   Genes: G-11184 or EG11809

209. _RXN0_723
   Formate + CTP + H+ → DCTP + CO2 + H2O  (cytosol)
   Genes: EG11417

210. _BM_DNA
   9.84175e-06 DATP + 9.84175e-06 DTTP + 1.12544e-05 DCTP + 1.17544e-05 DGTP → DNA  (cytosol)

211. _RXN0_724
   Formate + UTP + H+ → DUTP + CO2 + H2O  (cytosol)
   Genes: EG11417

212. _DUDPKIN_RXN
   DUDP + ATP ⇌ DUTP + ADP  (cytosol)
   Genes: HS04463 or HS00300 or AT4G09320 or YKL067W or EG10650

213. _RXN0_745
   Formate + ATP + H+ → CO2 + DATP + H2O  (cytosol)
   Genes: EG11417

214. _DADPKIN_RXN
   DADP + ATP ⇌ DATP + ADP  (cytosol)
   Genes: HS04463 or HS00300 or AT4G09320 or YKL067W or EG10650

215. _RXN0_746
   Formate + GTP + H+ → DGTP + CO2 + H2O  (cytosol)
   Genes: EG11417

216. _DGDPKIN_RXN
   DGDP + ATP ⇌ DGTP + ADP  (cytosol)
   Genes: HS04463 or HS00300 or AT4G09320 or YKL067W or EG10650 or EG10032

217. _RXN_10066
   5-Amino-1-(5-Phospho-D-ribosyl)imidazole-4-carboxamide + Formate + ATP → 5-Formamido-1-(5-phospho-D-ribosyl)imidazole-4-carboxamide + ADP + Phosphate  (cytosol)
   Genes: G-11182

218. _1212_RXN
   Formate + NAD+ → CO2 + NADH  (cytosol)
   Genes: G-3266 or G-3262 or G-3261 or G-14998 or G-55053 or G-55054 or AT5G14780

219. _RXN_11103
   ATP + L-Glutamate + 5,6,7,8-tetrahydromethanopterin → H+ + Tetrahydrosarcinapterin + ADP + Phosphate  (cytosol)
   Genes: G-11705

220. _RXN0_6550
   5'-Deoxyadenosine + H2O → 5'-deoxyribose + Adenine  (cytosol)
   Genes: G-80672 or EG11090

221. _RXN_21317
   ATP + 5'-deoxyribose ⇌ ADP + 5-Deoxy-alpha-D-ribose-1-phosphate + H+  (cytosol)
   Genes: G-80671

222. _RXN_21315
   5-Deoxy-alpha-D-ribose-1-phosphate ⇌ 5-deoxyribulose 1-phosphate  (cytosol)
   Genes: G-80670 or G-15512

223. _RXN_10014
   CPD-10771 + (S)-2-Hydroxyglutarate ⇌ 7,8-dihydromethanopterin + Diphosphate  (cytosol)

224. _RXN_15733
   2-amino-6-[1-hydroxyethyl]-7-methyl-7,8-dihydropterin + ATP ⇌ CPD-16954 + AMP + H+  (cytosol)
   Genes: G-15929

225. _RXN_16165
   formylmethionine tRNA + L-Methionine + ATP ⇌ L-methionyl-tRNAfmet + Diphosphate + AMP  (cytosol)
   Genes: EG10586

226. _METHIONINE__TRNA_LIGASE_RXN
   TRNA(Met) + L-Methionine + ATP ⇌ L-Methionyl-tRNA (Met) + Diphosphate + AMP  (cytosol)
   Genes: EG10586

227. _S_ADENMETSYN_RXN
   ATP + L-Methionine + H2O ⇌ (S)-S-adenosyl-L-methionine + Phosphate + Diphosphate  (cytosol)
   Genes: YLR180W or YDR502C or AT1G02500 or G-6542 or G-9126 or G-10634 or G-11129 or HP0197 or HS07715 or HS09847 or HS00531 or EG10589

228. _HEMN_RXN
   Coproporphyrinogen III + 2 (S)-S-adenosyl-L-methionine → 2 CO2 + 2 5'-Deoxyadenosine + 2 L-Methionine + Protoporphyrinogen IX  (cytosol)
   Genes: G-44425 or EG11836

229. _PROTOPORGENOXI_RXN
   3 O2 + Protoporphyrinogen IX → 3 Hydrogen peroxide + Protoporphyrin  (cytosol)
   Genes: AT4G01690 or G-9139 or HS07011 or G-15222 or EG11485

230. _PROTOHEMEFERROCHELAT_RXN
   Protoporphyrin + Fe2+ → Protoheme + 2 H+  (cytosol)
   Genes: G-9035 or G-14831 or HS00891 or G7266 or EG11735 or EG10431

231. _RXN_17473
   (S)-S-adenosyl-L-methionine + 6-[(4R,5R)-2-oxo-5-(sulfanylmethyl)imidazolidin-4-yl]hexanoic acid → Biotin + 5'-Deoxyadenosine + L-Methionine + H+  (cytosol)
   Genes: G-80657 or G-301 or AT2G43360 or EG10118

232. _BIOTINLIG_RXN
   a [biotin carboxyl-carrier protein]-L-lysine + Biotin + ATP → Diphosphate + AMP + a [biotin carboxyl-carrier protein]-N6-biotinyl-L-lysine + H+  (cytosol)
   Genes: AT2G25710 or EG10123

233. _RXN_7101
   2 a [biotin carboxyl-carrier protein]-N6-biotinyl-L-lysine → a [biotin carboxyl-carrier-protein dimer]-N6-biotinyl-L-lysine  (cytosol)

234. _RXN0_5055
   Acetyl-CoA + a [carboxyl-carrier protein dimer]-N6-carboxybiotinyl-L-lysine ⇌ Malonyl-CoA + a [biotin carboxyl-carrier-protein dimer]-N6-biotinyl-L-lysine  (cytosol)
   Genes: HS05598 or HS01211 or G185E-7559 or G185E-6463 or G-10369 or G-10368 or G-10367 or G-15073 or G-15074 or G-10474 or G-10475 or G-10476 or AT2G38040 or ATCG00500 or EG10217 or EG11647

235. _RXN_10059
   Lignoceroyl-ACPs + Malonyl-CoA + H+ ⇌ 3-oxo-cerotoyl-ACPs + CoA + CO2  (cytosol)
   Genes: G185E-6762

236. _RXN_10060
   3-oxo-cerotoyl-ACPs + NADPH + H+ ⇌ R-3-hydroxycerotoyl-ACPs + NADP+  (cytosol)
   Genes: G185E-6762

237. _RXN_10061
   R-3-hydroxycerotoyl-ACPs ⇌ Trans-D2-hexacos-2-enoyl-ACPs + H2O  (cytosol)
   Genes: G185E-6762

238. _RXN_10062
   Trans-D2-hexacos-2-enoyl-ACPs + NADH + H+ ⇌ Cerotoyl-ACPs + NAD+  (cytosol)
   Genes: G185E-6762

239. _RXN1G_536
   Cerotoyl-ACPs + CoA ⇌ 3'-phosphoadenosine 5'-{3-[(3R)-3-hydroxy-2,2-dimethyl-4-oxo-4-{[3-({2-[(hexacosanoyl)sulfanyl]ethyl}amino)-3-oxopropyl]amino}butyl] dihydrogen diphosphate} + Acyl carrier protein  (cytosol)
   Genes: G185E-6762

240. _UDPNACETYLGLUCOSAMACYLTRANS_RXN
   UDP-N-acetyl-D-glucosamine + (R)-3-Hydroxytetradecanoyl-[acyl-carrier protein] ⇌ UDP-3-O-(3-hydroxytetradecanoyl)-N-acetylglucosamine + Acyl carrier protein  (cytosol)
   Genes: EG10545

241. _UDPHYDROXYMYRGLUCOSAMNACETYLTRANS_RXN
   (R)-3-Hydroxytetradecanoyl-[acyl-carrier protein] + UDP-3-O-[(3R)-3-hydroxytetradecanoyl]-alpha-D-glucosamine ⇌ UDP-2,3-bis(3-hydroxytetradecanoyl)glucosamine + Acyl carrier protein + H+  (cytosol)
   Genes: EG10316

242. _231179_RXN
   Cis-hexadec-9-enoyl-[acyl-carrier protein] (n-C16:1) + Malonyl-[acyl-carrier protein] + H+ ⇌ 3-oxo-cis-vaccenoyl-ACPs + CO2 + Acyl carrier protein  (cytosol)
   Genes: EG12606

243. _RXN_9556
   3-oxo-cis-vaccenoyl-ACPs + NADPH + H+ ⇌ (R)-3-hydroxy-cis-vacc-11-enoyl-[acyl-carrier protein] + NADP+  (cytosol)
   Genes: EG11318

244. _RXN_9557
   (R)-3-hydroxy-cis-vacc-11-enoyl-[acyl-carrier protein] ⇌ a ( 2-trans-11-cis)-octadeca-2,11-dienoyl-[acyl-carrier protein] + H2O  (cytosol)
   Genes: EG11284

245. _RXN_9548
   Octadecanoyl-ACP (n-C18:0ACP) + H2O ⇌ Octadecanoate (n-C18:0) + Acyl carrier protein + H+  (cytosol)

246. _RXN_9632
   Palmitoyl-ACP (n-C16:0ACP) + Malonyl-[acyl-carrier protein] + H+ ⇌ 3-Ketostearoyl-[acp] + CO2 + Acyl carrier protein  (cytosol)
   Genes: G-10790 or G185E-6762

247. _RXN_9633
   3-Ketostearoyl-[acp] + NADPH + H+ ⇌ (R)-3-Hydroxyoctadecanoyl-[acyl-carrier protein] + NADP+  (cytosol)
   Genes: AT1G24360 or G185E-6762

248. _RXN_9634
   (R)-3-Hydroxyoctadecanoyl-[acyl-carrier protein] ⇌ Trans-octadec-2-enoyl-[acyl-carrier protein] + H2O  (cytosol)
   Genes: G185E-6762

249. _RXN_9635
   Trans-octadec-2-enoyl-[acyl-carrier protein] + NADH + H+ ⇌ Octadecanoyl-ACP (n-C18:0ACP) + NAD+  (cytosol)
   Genes: G-10792 or G185E-6762

250. _RXN1G_368
   Octadecanoyl-ACP (n-C18:0ACP) + Malonyl-CoA + H+ ⇌ 3-oxo-arachidoyl-ACPs + CO2 + CoA  (cytosol)
   Genes: G185E-6762

251. _RXN1G_349
   3-oxo-arachidoyl-ACPs + NADPH + H+ ⇌ R-3-hydroxyarachidoyl-ACPs + NADP+  (cytosol)
   Genes: G185E-6762

252. _RXN1G_320
   R-3-hydroxyarachidoyl-ACPs ⇌ a trans-eicos-2-enoyl-[acp] + H2O  (cytosol)
   Genes: G185E-6762

253. _RXN1G_395
   a trans-eicos-2-enoyl-[acp] + NADH + H+ ⇌ Arachidoyl-ACPs + NAD+  (cytosol)
   Genes: G185E-6762

254. _RXN1G_445
   Arachidoyl-ACPs + Malonyl-CoA + H+ ⇌ 3-oxo-behenoyl-ACPs + CO2 + CoA  (cytosol)
   Genes: G185E-6762

255. _RXN1G_469
   3-oxo-behenoyl-ACPs + NADPH + H+ ⇌ R-3-hydroxybehenoyl-ACPs + NADP+  (cytosol)
   Genes: G185E-6762

256. _RXN1G_363
   R-3-hydroxybehenoyl-ACPs ⇌ a trans-docos-2-enoyl-[acp] + H2O  (cytosol)
   Genes: G185E-4778 or G185E-4777 or G185E-6762

257. _RXN1G_30
   a trans-docos-2-enoyl-[acp] ⇌ a cis-docos-3-enoyl-[acp]  (cytosol)
   Genes: G185E-5309 or G185E-5308

258. _RXN1G_26
   a cis-docos-3-enoyl-[acp] + Malonyl-[acyl-carrier protein] + H+ ⇌ a cis-delta5-3-oxo-C24:1-[acp] + Acyl carrier protein + CO2  (cytosol)
   Genes: G185E-6461

259. _RXN_9550
   Cis-hexadec-9-enoyl-[acyl-carrier protein] (n-C16:1) + H2O ⇌ 16:1 + Acyl carrier protein + H+  (cytosol)
   Genes: AT1G08510 or EG11542

260. _RXN_10654
   Cis-dodec-5-enoyl-[acyl-carrier protein] (n-C12:1) + Malonyl-[acyl-carrier protein] + H+ ⇌ 3-oxo-cis-D7-tetradecenoyl-ACPs + Acyl carrier protein + CO2  (cytosol)
   Genes: EG10274

261. _RXN_10655
   3-oxo-cis-D7-tetradecenoyl-ACPs + NADPH + H+ ⇌ 3-hydroxy-cis-D7-tetraecenoyl-ACPs + NADP+  (cytosol)
   Genes: EG11318

262. _RXN_10656
   3-hydroxy-cis-D7-tetraecenoyl-ACPs ⇌ a (2E,7Z)-tetradeca-2,7-dienoyl-[acp] + H2O  (cytosol)
   Genes: EG11284

263. _RXN_10657
   a (2E,7Z)-tetradeca-2,7-dienoyl-[acp] + NADH + H+ ⇌ Cis-Delta7-tetradecenoyl-ACPs + NAD+  (cytosol)
   Genes: EG11528

264. _RXN_10658
   Cis-Delta7-tetradecenoyl-ACPs + Malonyl-[acyl-carrier protein] + H+ ⇌ 3-oxo-cis-D9-hexadecenoyl-ACPs + Acyl carrier protein + CO2  (cytosol)
   Genes: EG10274

265. _RXN_10659
   3-oxo-cis-D9-hexadecenoyl-ACPs + NADPH + H+ ⇌ 3-hydroxy-cis-D9-hexaecenoyl-ACPs + NADP+  (cytosol)
   Genes: EG11318

266. _RXN_10660
   3-hydroxy-cis-D9-hexaecenoyl-ACPs ⇌ Trans-3-cis-9-palmitoleoyl-[acyl-carrier protein] + H2O  (cytosol)
   Genes: EG11284

267. _RXN_10661
   Trans-3-cis-9-palmitoleoyl-[acyl-carrier protein] + NADH + H+ ⇌ Cis-hexadec-9-enoyl-[acyl-carrier protein] (n-C16:1) + NAD+  (cytosol)
   Genes: EG11528

268. _RXN_11484
   Pimeloyl-[acyl-carrier protein] + L-Alanine + H+ ⇌ 8-Amino-7-oxononanoate + CO2 + Acyl carrier protein  (cytosol)
   Genes: G-318 or EG10121

269. _DAPASYN_RXN
   (S)-S-adenosyl-L-methionine + 8-Amino-7-oxononanoate → S-Adenosyl-4-methylthio-2-oxobutanoate + (7R,8S)-7,8-diaminononanoic acid  (cytosol)
   Genes: G-12146 or EG10117

270. _DETHIOBIOTIN_SYN_RXN
   (7R,8S)-7,8-diaminononanoic acid + CO2 + ATP ⇌ (+)-dethiobiotin + Phosphate + ADP + 3 H+  (cytosol)
   Genes: EG10120 or G-300

271. _RXN_17472
   (S)-S-adenosyl-L-methionine + S-sulfanyl-[sulfur acceptor] + (+)-dethiobiotin + 2 Reduced ferredoxin + H+ → Unsulfurated-Sulfur-Acceptors + 6-[(4R,5R)-2-oxo-5-(sulfanylmethyl)imidazolidin-4-yl]hexanoic acid + 5'-Deoxyadenosine + L-Methionine + 2 Oxidized ferredoxin  (cytosol)
   Genes: G-80657 or G-301 or AT2G43360 or EG10118

272. _RXN_16834
   Crotonoyl-CoA + 2 NADH + 2 Oxidized ferredoxin → Butanoyl-CoA + 2 NAD+ + 2 Reduced ferredoxin  (cytosol)

273. _ISPH2_RXN
   1-hydroxy-2-methyl-2-(E)-butenyl 4-diphosphate + 2 H+ + 2 Reduced ferredoxin → Isopentenyl diphosphate + 2 Oxidized ferredoxin + H2O  (cytosol)
   Genes: AT4G34350 or EG11081

274. _IPPISOM_RXN
   Isopentenyl diphosphate ⇌ Dimethylallyl diphosphate  (cytosol)
   Genes: G-80645 or G-80641 or YPL117C or AT5G16440 or AT3G02780 or G-11191 or HS07522 or HS00895 or G7508

275. _GPPSYN_RXN
   Dimethylallyl diphosphate + Isopentenyl diphosphate → Geranyl diphosphate + Diphosphate  (cytosol)
   Genes: YJL167W or G-9077 or AT5G47770 or G-9296 or G-9295 or AT2G34630 or GGPS1-C or HS07859 or HS08528 or G-11193 or G-15524 or G-15939 or G-15940 or G-17857 or G-43989 or G-44303 or EG10508

276. _FPPSYN_RXN
   Geranyl diphosphate + Isopentenyl diphosphate → Farnesyl diphosphate + Diphosphate  (cytosol)
   Genes: YJL167W or AT4G17190 or G-9077 or G-9269 or AT5G47770 or GGPS1-C or SGN-U313326 or HS07859 or HS08528 or G-11193 or G185E-7675 or G-44224 or G-44303 or EG10508

277. _RXN_8992
   5 Isopentenyl diphosphate + Farnesyl diphosphate → All-trans-Octaprenyl diphosphate + 5 Diphosphate  (cytosol)
   Genes: EG10017

278. _4OHBENZOATE_OCTAPRENYLTRANSFER_RXN
   All-trans-Octaprenyl diphosphate + 4-Hydroxybenzoate → 3-Octaprenyl-4-hydroxybenzoate + Diphosphate  (cytosol)
   Genes: EG11370

279. _3_OCTAPRENYL_4_OHBENZOATE_DECARBOX_RXN
   H+ + 3-Octaprenyl-4-hydroxybenzoate → 2-Octaprenylphenol + CO2  (cytosol)
   Genes: G-44163 or EG11396

280. _2_OCTAPRENYLPHENOL_HYDROX_RXN
   2-Octaprenylphenol + O2 + NADPH + H+ → 2-Octaprenyl-6-hydroxyphenol + H2O + NADP+  (cytosol)
   Genes: G-55024 or EG11333

281. _RXN_8999
   8 Isopentenyl diphosphate + Farnesyl diphosphate → 8 Diphosphate + Di trans poly cis Undecaprenyl diphosphate  (cytosol)
   Genes: G6092

282. _UNDECAPRENYL_DIPHOSPHATASE_RXN
   Di trans poly cis Undecaprenyl diphosphate + H2O → H+ + (2Z,6Z,10Z,14Z,18Z,22Z,26Z,30Z,34E,38E)-3,7,11,15,19,23,27,31,35,39,43-undecamethyltetratetraconta-2,6,10,14,18,22,26,30,34,38,42-undecaen-1-yl phosphate + Phosphate  (cytosol)
   Genes: EG11665 or EG10705 or G6439

283. _GLCNACPTRANS_RXN
   UDP-N-acetyl-D-glucosamine + (2Z,6Z,10Z,14Z,18Z,22Z,26Z,30Z,34E,38E)-3,7,11,15,19,23,27,31,35,39,43-undecamethyltetratetraconta-2,6,10,14,18,22,26,30,34,38,42-undecaen-1-yl phosphate ⇌ Undecaprenyl diphospho N-acetyl-glucosamine + UMP  (cytosol)
   Genes: BSU35530 or G-17611 or G-44667 or G-44679 or EG10840

284. _TEICHOICSYN2_RXN
   LFTYTUAZOPRMMI-ZYQOOJPVSA-L + Undecaprenyl diphospho N-acetyl-glucosamine ⇌ 2-acetamido-4-O-(2-acetamido-2-deoxy-beta-D-mannopyranosyl)-2-deoxy-1-O-{[({[(2Z,6Z,10Z,14Z,18Z,22Z,26Z,30Z,34E,38E)-3,7,11,15,19,23,27,31,35,39,43-undecamethyltetratetraconta-2,6,10,14,18,22,26,30,34,38,42-undecaen-1-yl]oxy}phosphinato)oxy]phosphinato}-alpha-D-glucopyranose + UDP + H+  (cytosol)
   Genes: BSU35750 or G-44661 or G-44684

285. _TEICHOICSYN3_RXN
   2-acetamido-4-O-(2-acetamido-2-deoxy-beta-D-mannopyranosyl)-2-deoxy-1-O-{[({[(2Z,6Z,10Z,14Z,18Z,22Z,26Z,30Z,34E,38E)-3,7,11,15,19,23,27,31,35,39,43-undecamethyltetratetraconta-2,6,10,14,18,22,26,30,34,38,42-undecaen-1-yl]oxy}phosphinato)oxy]phosphinato}-alpha-D-glucopyranose + CDPglycerol ⇌ H+ + CPD-5802 + CMP  (cytosol)
   Genes: BSU35760 or G-44662 or G-44683

286. _TEICHOICSYN4_RXN
   CPD-5802 + CDPglycerol ⇌ (Gro-P)n-Gro-P-ManNAc-GlcNAc-PP-undecaprenol + CMP  (cytosol)
   Genes: BSU35720 or G-44663

287. _TEICHOICSYN5_RXN
   UDPglucose + (Gro-P)n-Gro-P-ManNAc-GlcNAc-PP-undecaprenol ⇌ Teichoic-P-Gro-Glc + UDP + H+  (cytosol)
   Genes: BSU35730

288. _RXN_12002
   ATP + UMP ⇌ ADP + UDP  (cytosol)
   Genes: HS08663 or AT5G26667 or YKL024C or EG11539

289. _URIDINEKIN_RXN
   Uridine + ATP ⇌ H+ + UMP + ADP  (cytosol)
   Genes: AT5G40870 or HS05429 or HS07003 or YNR012W or EG11701

290. _PHOSNACMURPENTATRANS_RXN
   UDP-N-acetylmuramoyl-L-alanyl-D-glutamyl-meso-2,6-diaminopimeloyl-D-alanyl-D-alanine + (2Z,6Z,10Z,14Z,18Z,22Z,26Z,30Z,34E,38E)-3,7,11,15,19,23,27,31,35,39,43-undecamethyltetratetraconta-2,6,10,14,18,22,26,30,34,38,42-undecaen-1-yl phosphate ⇌ Undecaprenyl-diphospho-N-acetylmuramoyl-L-alanyl-D-glutamyl-meso-2,6-diaminopimeloyl-D-alanyl-D-alanine + UMP  (cytosol)
   Genes: EG10604

291. _NACGLCTRANS_RXN
   Undecaprenyl-diphospho-N-acetylmuramoyl-L-alanyl-D-glutamyl-meso-2,6-diaminopimeloyl-D-alanyl-D-alanine + UDP-N-acetyl-D-glucosamine ⇌ H+ + C6 + UDP  (cytosol)
   Genes: EG10623

292. _BM_Peptidoglycan
   0.0001 Undecaprenyl-diphospho-N-acetylmuramoyl-L-alanyl-D-glutamyl-meso-2,6-diaminopimeloyl-D-alanyl-D-alanine [cytosol] + 7.6753e-06 CPD-17985 [periplasm] + 7.6753e-06 CPD0-2579 [periplasm] + 7.6753e-06 CPD-17986 [periplasm] + 7.6753e-06 CPD-18809 [periplasm] + 7.6753e-06 CPD-17987 [periplasm] + 7.6753e-06 CPD-17988 [periplasm] + 1.6735e-06 Gro-P-Teichoic-peptidoglycan [periplasm] → Peptidoglycan [cytosol]

293. _FARNESYLTRANSTRANSFERASE_RXN
   Farnesyl diphosphate + Isopentenyl diphosphate → Geranylgeranyl diphosphate + Diphosphate  (cytosol)
   Genes: AT4G36810 or AT2G23800 or AT3G14550 or AT2G18640 or AT1G49530 or G-9077 or GGPS1-C or YPL069C or G-11193 or HS07859 or G-11385 or G-11337 or G-12457 or G-17754 or G-27103 or G-27190 or G-44223 or G-44224 or G-44303

294. _RXN0_884
   1-hydroxy-2-methyl-2-(E)-butenyl 4-diphosphate + 2 H+ + 2 Reduced ferredoxin → Dimethylallyl diphosphate + 2 Oxidized ferredoxin + H2O  (cytosol)
   Genes: AT4G34350 or EG11081

295. _PYRUFLAVREDUCT_RXN
   Acetyl-CoA + CO2 + H+ + 2 Reduced ferredoxin → CoA + 2 Oxidized ferredoxin + Pyruvate  (cytosol)
   Genes: G-9949 or G-227 or G-226 or G-225 or G-224 or G-9190 or G-9189 or G-9188 or G-9187 or G-9214 or G-9213 or G-9212 or G-9211 or G-9210 or G-9249 or G-9248 or G-9247 or G-9246 or G-10134 or G-11102 or G-11101 or G-11100 or G-11099 or GIO2-1744 or G-9244

296. _KDGALDOL_RXN
   5 Dehydro 4 deoxy D glucarate ⇌ Pyruvate + 2 Hydroxy 3 oxopropanoate  (cytosol)
   Genes: EG10016

297. _PEPSYNTH_RXN
   H2O + Pyruvate + ATP ⇌ 2 H+ + Phosphate + Phosphoenolpyruvate + AMP  (cytosol)
   Genes: G-58335 or EG10759

298. _PEPCARBOX_RXN
   Phosphoenolpyruvate + Bicarbonate → Phosphate + Oxaloacetate  (cytosol)
   Genes: G-41 or G-2883 or G-11098 or AT3G14940 or EG10756

299. _PEPCARBOXYKIN_RXN
   Oxaloacetate + ATP → CO2 + Phosphoenolpyruvate + ADP  (cytosol)
   Genes: AT4G37870 or G-15381 or EG10688

300. _KDO_8PSYNTH_RXN
   5-O-phosphonato-D-arabinofuranose + H2O + Phosphoenolpyruvate → 3-deoxy-8-O-phosphono-alpha-D-manno-oct-2-ulopyranosonic acid + Phosphate  (cytosol)
   Genes: AT1G79500 or EG10518

301. _KDO_8PPHOSPHAT_RXN
   3-deoxy-8-O-phosphono-alpha-D-manno-oct-2-ulopyranosonic acid + H2O → 3-Deoxy-D-manno-2-octulosonate + Phosphate  (cytosol)
   Genes: GCQ7-3299

302. _CPM_KDOSYNTH_RXN
   3-Deoxy-D-manno-2-octulosonate + CTP ⇌ CMP-3-deoxy-alpha-D-manno-octulosonic acid + Diphosphate  (cytosol)
   Genes: G-9254 or EG10519

303. _KDOTRANS2_RXN
   CMP-3-deoxy-alpha-D-manno-octulosonic acid + KDO-lipid IV(A) ⇌ KDO(2)-lipid IV(A) + CMP + H+  (cytosol)
   Genes: G-11884 or G-11886 or EG10520

304. _KDOTRANS_RXN
   CMP-3-deoxy-alpha-D-manno-octulosonic acid + 2,3,2'3'-Tetrakis(beta-hydroxymyristoyl)-D-glucosaminyl-1,6-beta-D-glucosamine 1,4'-bisphosphate ⇌ KDO-lipid IV(A) + CMP + H+  (cytosol)
   Genes: G-11884 or G-11886 or EG10520

305. _25119_RXN
   Shikimate 5-phosphate + Phosphoenolpyruvate ⇌ 5-O-(1-Carboxyvinyl)-3-phosphoshikimate + Phosphate  (cytosol)
   Genes: G-284 or YDR127W or EG10073

306. _CHORISMATE_SYNTHASE_RXN
   5-O-(1-Carboxyvinyl)-3-phosphoshikimate → Phosphate + Chorismate  (cytosol)
   Genes: G-285 or EG10075

307. _ANTHRANSYN_RXN
   Chorismate + L-Glutamine → H+ + Anthranilate + L-Glutamate + Pyruvate  (cytosol)
   Genes: G-239 or G-238 or G-2664 or G-2663 or G-10719 or G-12314 or G-12315 or G-12316 or G-12317 or EG11027 or EG11028

308. _PRTRANS_RXN
   Anthranilate + 5-Phospho-alpha-D-ribose 1-diphosphate → N-(5-Phospho-D-ribosyl)anthranilate + Diphosphate  (cytosol)
   Genes: G-239 or EG11027

309. _PRAISOM_RXN
   N-(5-Phospho-D-ribosyl)anthranilate ⇌ 1-(2-Carboxyphenylamino)-1-deoxy-D-ribulose 5-phosphate  (cytosol)
   Genes: G-231 or G-34499 or EG11026

310. _IGPSYN_RXN
   H+ + 1-(2-Carboxyphenylamino)-1-deoxy-D-ribulose 5-phosphate → C'-(3-Indolyl)-glycerol 3-phosphate + CO2 + H2O  (cytosol)
   Genes: G-232 or G-2641 or G-2662 or EG11026

311. _RXN0_2381
   C'-(3-Indolyl)-glycerol 3-phosphate ⇌ Indole + Glyceraldehyde 3-phosphate  (cytosol)
   Genes: G-233 or G-2621 or G-7842 or G-7841 or EG11024

312. _F16ALDOLASE_RXN
   1,6-di-O-phosphono-beta-D-fructofuranose ⇌ Dihydroxyacetone phosphate + Glyceraldehyde 3-phosphate  (cytosol)
   Genes: G-402 or G-403 or G-198 or G-9173 or G-17679 or G-17678 or G-9937 or G-11159 or G-11161 or HS03200 or HS07647 or HS06234 or EG10282 or G7129

313. _SEDOBISALDOL_RXN
   Dihydroxyacetone phosphate + D-Erythrose 4-phosphate ⇌ Sedoheptulose 1,7-bisphosphate  (cytosol)
   Genes: G-402 or G-403 or EG10282

314. _SEDOHEPTULOSE_BISPHOSPHATASE_RXN
   H2O + Sedoheptulose 1,7-bisphosphate → Sedoheptulose 7-phosphate + Phosphate  (cytosol)
   Genes: G-11888

315. _1TRANSKETO_RXN
   Sedoheptulose 7-phosphate + Glyceraldehyde 3-phosphate ⇌ D-Ribose 5-phosphate + D-Xylulose 5-phosphate  (cytosol)
   Genes: G-404 or G-165 or EG12100 or EG11427

316. _RIB5PISOM_RXN
   D-Ribose 5-phosphate ⇌ D-Ribulose 5-phosphate  (cytosol)
   Genes: G-395 or EG11827 or EG11443

317. _PHOSPHORIBULOKINASE_RXN
   D-Ribulose 5-phosphate + ATP ⇌ H+ + D-Ribulose 1,5-bisphosphate + ADP  (cytosol)
   Genes: G-396 or AT1G32060

318. _RIBULOSE_BISPHOSPHATE_CARBOXYLASE_RXN
   CO2 + D-Ribulose 1,5-bisphosphate + H2O → 2 3-Phospho-D-glycerate + 2 H+  (cytosol)
   Genes: G-526 or G-527 or G-10107 or G-10114 or AT5G38430 or AT1G67090 or AT5G38410 or ATCG00490 or AT5G38420 Closed in the default model.

319. _PGLYCDEHYDROG_RXN
   3-Phospho-D-glycerate + NAD+ ⇌ H+ + 3-Phosphohydroxypyruvate + NADH  (cytosol)
   Genes: G-7941 or AT1G17745 or HS01776 or G-58360 or EG10944

320. _PSERTRANSAM_RXN
   L-Glutamate + 3-Phosphohydroxypyruvate ⇌ O-Phospho-L-serine + 2-Oxoglutarate  (cytosol)
   Genes: G-7964 or AT4G35630 or G-12236 or G-12235 or HS05946 or G-58361 or EG10946

321. _RFFTRANS_RXN
   DTDP-4-dehydro-6-deoxy-D-glucose + L-Glutamate ⇌ UIVJXHWSIFBBCY-FQLHZTMTSA-M + 2-Oxoglutarate  (cytosol)
   Genes: EG11456

322. _RXN_15007
   L-Glutamate + LysW-L-glutamate 5-semialdehyde ⇌ LysW-L-ornithine + 2-Oxoglutarate  (cytosol)
   Genes: G-17815

323. _GLUTDEHYD_RXN
   H+ + Ammonia + 2-Oxoglutarate + NADPH → L-Glutamate + H2O + NADP+  (cytosol)
   Genes: G-135 or YOR375C or YAL062W or G-10249 or EG10404 or EG10403 or EG10372

324. _RXN_7737
   (2S)-2,3,4,5-tetrahydropyridine-2,6-dicarboxylate + L-Glutamate + H2O + H+ → LL-2,6-Diaminoheptanedioate + 2-Oxoglutarate  (cytosol)
   Genes: AT4G33680 or G-12008

325. _PSERTRANSAMPYR_RXN
   2-Oxo-3-hydroxy-4-phosphobutanoate + L-Glutamate ⇌ O-Phospho-4-hydroxy-L-threonine + 2-Oxoglutarate  (cytosol)
   Genes: HS05946 or EG10946

326. _TYROSINE_AMINOTRANSFERASE_RXN
   L-Tyrosine + 2-Oxoglutarate ⇌ 3-(4-Hydroxyphenyl)pyruvate + L-Glutamate  (cytosol)
   Genes: HS06761 or G-9315 or G-11537 or YGL202W or G-27194 or YHR137W or G-58769 or G-272 or EG11040 or EG10096

327. _METHYLASPARTATE_MUTASE_RXN
   L-Glutamate ⇌ (2S,3S)-2-amino-3-methylbutanedioate  (cytosol)
   Genes: G-681 or G-682 or G-9243 or G-12546 or G-12547

328. _GLURS_RXN
   TRNA (Glu) + L-Glutamate + ATP → L-Glutamyl-tRNA(Glu) + Diphosphate + AMP  (cytosol)
   Genes: G-10660 or G-10739 or EG10407

329. _GLUTRNAREDUCT_RXN
   L-Glutamyl-tRNA(Glu) + NADPH + H+ → L-Glutamate 1-semialdehyde + NADP+ + TRNA (Glu)  (cytosol)
   Genes: AT1G09940 or AT1G58290 or EG10427

330. _GSAAMINOTRANS_RXN
   L-Glutamate 1-semialdehyde → 5-Amino-4-oxopentanoate  (cytosol)
   Genes: AT5G63570 or G-10076 or EG10432

331. _PORPHOBILSYNTH_RXN
   2 5-Amino-4-oxopentanoate → Porphobilinogen + H+ + 2 H2O  (cytosol)
   Genes: G-9030 or G-10084 or HS07501 or EG10428

332. _OHMETHYLBILANESYN_RXN
   4 Porphobilinogen + H2O → 4 Ammonia + Hydroxymethylbilane  (cytosol)
   Genes: AT5G08280 or G-9032 or HS07607 or EG10429

333. _UROGENIIISYN_RXN
   Hydroxymethylbilane ⇌ Uroporphyrinogen III + H2O  (cytosol)
   Genes: AT2G26540 or HS07569 or EG10430

334. _UROGENDECARBOX_RXN
   4 H+ + Uroporphyrinogen III → 4 CO2 + Coproporphyrinogen III  (cytosol)
   Genes: G-9033 or G-9152 or G-11371 or HS04993 or BSU10120 or EG11543

335. _RXN0_1461
   Coproporphyrinogen III + O2 + 2 H+ → 2 CO2 + Protoporphyrinogen IX + 2 H2O  (cytosol)
   Genes: G-9034 or AT1G03475 or G-9144 or HS01369 or EG12189

336. _GLUTRACE_RXN
   L-Glutamate ⇌ D-Glutamate  (cytosol)
   Genes: G185E-5517 or G-11846 or EG11204

337. _UDP_NACMURALA_GLU_LIG_RXN
   NTMMCWJNQNKACG-KBKUWGQMSA-K + D-Glutamate + ATP ⇌ OJZCATPXPWFLHF-HPUCEMLMSA-N + Phosphate + ADP + H+  (cytosol)
   Genes: G-9476 or G185E-6363 or EG10620

338. _6327_RXN
   OJZCATPXPWFLHF-HPUCEMLMSA-N + L-Lysine + ATP ⇌ H+ + Phosphate + UDP-N-acetylmuramoyl-L-alanyl-gamma-D-glutamyl-L-lysine + ADP  (cytosol)
   Genes: G-9473 or G-12446

339. _63210_RXN
   UDP-N-acetylmuramoyl-L-alanyl-gamma-D-glutamyl-L-lysine + D-Alanyl-D-alanine + ATP ⇌ H+ + UDP-N-acetylmuramoyl-L-alanyl-D-glutamyl-L-lysyl-D-alanyl-D-alanine + Phosphate + ADP  (cytosol)
   Genes: G-9475

340. _UDP_NACMURALGLDAPLIG_RXN
   OJZCATPXPWFLHF-HPUCEMLMSA-N + Meso-2,6-Diaminoheptanedioate + ATP ⇌ H+ + UDP-N-acetylmuramoyl-L-alanyl-D-gamma-glutamyl-meso-2,6-diaminopimelate + Phosphate + ADP  (cytosol)
   Genes: G185E-6366 or EG10621

341. _UDP_NACMURALGLDAPAALIG_RXN
   UDP-N-acetylmuramoyl-L-alanyl-D-gamma-glutamyl-meso-2,6-diaminopimelate + D-Alanyl-D-alanine + ATP ⇌ H+ + UDP-N-acetylmuramoyl-L-alanyl-D-glutamyl-meso-2,6-diaminopimeloyl-D-alanyl-D-alanine + Phosphate + ADP  (cytosol)
   Genes: G185E-6365 or EG10622

342. _RXN0_2361
   NQBRVZNDBBMBLJ-MQTLHLSBSA-K + (2S,6R)-2-azaniumyl-6-{[(4R)-4-{[(2S)-2-azaniumylpropanoyl]amino}-4-carboxylatobutanoyl]amino}heptanedioate + ATP ⇌ H+ + UDP-N-acetylmuramoyl-L-alanyl-D-gamma-glutamyl-meso-2,6-diaminopimelate + ADP + Phosphate  (cytosol)
   Genes: G-55109 or EG12440

343. _RXN_12234
   CPD-13162 + L-Glutamate → CPD-13163 + 2-Oxoglutarate  (cytosol)
   Genes: G-12619

344. _BRANCHED_CHAINAMINOTRANSFERVAL_RXN
   L-Glutamate + 3-Methyl-2-oxobutanoate ⇌ L-Valine + 2-Oxoglutarate  (cytosol)
   Genes: G-9096 or YHR208W or G-9241 or EG10497

345. _RXN_10814
   2-oxo-3-phenylpropanoate + L-Glutamate ⇌ L-Phenylalanine + 2-Oxoglutarate  (cytosol)
   Genes: G-11507 or G-17922 or G-17921 or YGL202W or G-276 or G-272 or EG11040 or EG10096 or EG10497

346. _ASPAMINOTRANS_RXN
   Oxaloacetate + L-Glutamate ⇌ 1-deoxy-1-(N6-lysino)-D-fructose + 2-Oxoglutarate  (cytosol)
   Genes: G-9576 or G-9912 or G-9913 or YLR027C or G-9927 or G-9928 or G-12236 or G-15379 or EG10096

347. _GLUTAMATE_SYNTHASE_FERREDOXIN_RXN
   2-Oxoglutarate + L-Glutamine + 2 H+ + 2 Reduced ferredoxin → 2 L-Glutamate + 2 Oxidized ferredoxin  (cytosol)
   Genes: SYNPCC7942_0890 or AT5G04140

348. _L_GLN_FRUCT_6_P_AMINOTRANS_RXN
   Beta-D-Fructose 6-phosphate + L-Glutamine ⇌ D-Glucosamine 6-phosphate + L-Glutamate  (cytosol)
   Genes: G-10016 or HS09974 or G-10018 or G-12599 or G-12600 or G-14914 or AT3G24090 or G-58748 or EG10382

349. _54210_RXN
   D-Glucosamine 6-phosphate ⇌ D-Glucosamine 1-phosphate  (cytosol)
   Genes: EG11553 or G-58750 or G-12601

350. _RXN_12231
   H+ + D-Glucosamine 1-phosphate + GTP ⇌ CPD-13160 + Diphosphate  (cytosol)
   Genes: G-12602

351. _RXN_12232
   CPD-13160 + Acetyl-CoA ⇌ H+ + CPD-13161 + CoA  (cytosol)
   Genes: G-12615

352. _RXN_12233
   CPD-13161 → CPD-13162 + H2O  (cytosol)
   Genes: G-12617

353. _231157_RXN
   Acetyl-CoA + D-Glucosamine 1-phosphate ⇌ 1-(N-acetyl-alpha-D-glucosamine) phosphate + CoA + H+  (cytosol)
   Genes: G-58749 or EG11198

354. _NAG1P_URIDYLTRANS_RXN
   UTP + 1-(N-acetyl-alpha-D-glucosamine) phosphate + H+ ⇌ UDP-N-acetyl-D-glucosamine + Diphosphate  (cytosol)
   Genes: YDL103C or G-10033 or G-14920 or AT2G35020 or G-58749 or EG11198

355. _UDPNACETYLGLUCOSAMENOLPYRTRANS_RXN
   UDP-N-acetyl-D-glucosamine + Phosphoenolpyruvate ⇌ BEGZZYPUNCJHKP-DBYWSUQTSA-K + Phosphate  (cytosol)
   Genes: G185E-5489 or G-11844 or G-11845 or EG11358

356. _UDPNACETYLMURAMATEDEHYDROG_RXN
   H+ + NADPH + BEGZZYPUNCJHKP-DBYWSUQTSA-K → NADP+ + NQBRVZNDBBMBLJ-MQTLHLSBSA-K  (cytosol)
   Genes: G-9474 or G185E-4610 or EG11205

357. _UDP_NACMUR_ALA_LIG_RXN
   L-Alanine + NQBRVZNDBBMBLJ-MQTLHLSBSA-K + ATP ⇌ H+ + NTMMCWJNQNKACG-KBKUWGQMSA-K + Phosphate + ADP  (cytosol)
   Genes: G185E-6360 or G-11843 or EG10619

358. _UDPGLCNACEPIM_RXN
   UDP-N-acetyl-D-glucosamine ⇌ LFTYTUAZOPRMMI-ZYQOOJPVSA-L  (cytosol)
   Genes: BSU35660 or G-44666 or G-44682 or EG11451

359. _UDPMANNACADEHYDROG_RXN
   2 NAD+ + LFTYTUAZOPRMMI-ZYQOOJPVSA-L + H2O ⇌ 2 NADH + 3 H+ + DZOGQXKQLXAPND-XHUKORKBSA-K  (cytosol)
   Genes: EG11452

360. _UDP_N_ACETYLGLUCOSAMINE_4_EPIMERASE_RXN
   UDP-N-acetyl-D-glucosamine ⇌ LFTYTUAZOPRMMI-NESSUJCYSA-L  (cytosol)
   Genes: BSU38860 or G-10027 or G-10028 or HS04117 or G-10034 or G-44735 or G185E-7913

361. _111136_RXN
   2 NAD+ + UDP-N-acetyl-D-glucosamine + H2O ⇌ 2 NADH + 3 H+ + (2S,3S,4R,5R,6R)-5-acetamido-6-({[({[(2R,3S,4R,5R)-5-(2,4-dioxo-3,4-dihydropyrimidin-1(2H)-yl)-3,4-dihydroxytetrahydrofuran-2-yl]methoxy}phosphinato)oxy]phosphinato}oxy)-3,4-dihydroxytetrahydro-2H-pyran-2-carboxylate  (cytosol)
   Genes: G-15292 or G-17654

362. _RXN_13585
   (2S,3S,4R,5R,6R)-5-acetamido-6-({[({[(2R,3S,4R,5R)-5-(2,4-dioxo-3,4-dihydropyrimidin-1(2H)-yl)-3,4-dihydroxytetrahydrofuran-2-yl]methoxy}phosphinato)oxy]phosphinato}oxy)-3,4-dihydroxytetrahydro-2H-pyran-2-carboxylate + NAD+ ⇌ FQYJGWJSECSVLP-AZKAKUJRSA-K + NADH + H+  (cytosol)
   Genes: G-15293

363. _RXN_13596
   FQYJGWJSECSVLP-AZKAKUJRSA-K + L-Glutamate → (2S,3S,4R,5R,6R)-5-(acetylamino)-4-ammonio-6-({[({[(2R,3S,4R,5R)-5-(2,4-dioxo-3,4-dihydropyrimidin-1(2H)-yl)-3,4-dihydroxytetrahydrofuran-2-yl]methoxy}phosphinato)oxy]phosphinato}oxy)-3-hydroxytetrahydro-2H-pyran-2-carboxylate + 2-Oxoglutarate  (cytosol)
   Genes: G-15294

364. _GLUTAMATE_SYNTHASE_NADH_RXN
   2-Oxoglutarate + L-Glutamine + NADH + H+ → 2 L-Glutamate + NAD+  (cytosol)
   Genes: YDL171C

365. _GMP_SYN_GLUT_RXN
   (9-D-Ribosylxanthine)-5'-phosphate + H2O + L-Glutamine + ATP ⇌ 2 H+ + L-Glutamate + GMP + Diphosphate + AMP  (cytosol)
   Genes: EG10420 or YMR217W

366. _R341_RXN
   2 ATP + Hydrogenobyrinate + 2 L-Glutamine + 2 H2O ⇌ 2 ADP + Hydrogenobyrinate a,c diamide + 2 L-Glutamate + 2 H+ + 2 Phosphate  (cytosol)
   Genes: G-487

367. _R342_RXN
   Hydrogenobyrinate a,c diamide + Co2+ + ATP + H2O ⇌ 3 H+ + Cob(II)yrinate a,c diamide + ADP + Phosphate  (cytosol)
   Genes: G-491 or G-492 or G-504

368. _RXN_19344
   Cob(II)yrinate a,c diamide + a ⇌ cob(II)yrinate a,c-diamide-[corrinoid adenosyltranferase]  (cytosol)
   Genes: G-10061 or G-505

369. _R343_RXN
   2 cob(II)yrinate a,c-diamide-[corrinoid adenosyltranferase] + FADH2 ⇌ 2 cob(I)yrinate a,c-diamide-[corrinoid adenosyltranferase] + FAD + 2 H+  (cytosol)
   Genes: G-10072 or G-11349

370. _R344_RXN
   2 ATP + 2 cob(I)yrinate a,c-diamide-[corrinoid adenosyltranferase] ⇌ 2 Adenosyl cobyrinate a,c diamide + 2 a + 2 Inorganic triphosphate  (cytosol)
   Genes: G-10061 or G-505

371. _R345_RXN
   4 ATP + Adenosyl cobyrinate a,c diamide + 4 L-Glutamine + 4 H2O ⇌ 4 ADP + Adenosyl-cobyric acid + 4 L-Glutamate + 4 H+ + 4 Phosphate  (cytosol)
   Genes: G-506 or G-10064

372. _RXN_6261
   ATP + Adenosyl-cobyric acid + D-1-Aminopropan-2-ol O-phosphate ⇌ ADP + Adenosyl cobinamide phosphate + Phosphate + H+  (cytosol)
   Genes: G-10069 or G-501 or G-11344

373. _COBINAMIDEKIN_RXN
   5'-deoxy-5'-adenosylcobinamide + ATP ⇌ H+ + Adenosyl cobinamide phosphate + ADP  (cytosol)
   Genes: G-502 or G-10056

374. _COBINPGUANYLYLTRANS_RXN
   H+ + Adenosyl cobinamide phosphate + GTP ⇌ Adenosine-GDP-cobinamide + Diphosphate  (cytosol)
   Genes: G-502 or G-10056 or G-11343

375. _COBALAMIN5PSYN_RXN
   Adenosine-GDP-cobinamide + N1-(5-Phospho-alpha-D-ribosyl)-5,6-dimethylbenzimidazole ⇌ AdoCbl-5'P + GMP + H+  (cytosol)
   Genes: G-10053 or G-503 or G-11345 or EG12150

376. _RXN_8770
   AdoCbl-5'P + H2O ⇌ Adenosylcobalamin + Phosphate  (cytosol)
   Genes: G-10054 or G-11342 or G-11341 or G6349

377. _RXN_7609
   GMP + H2O → Guanosine + Phosphate  (cytosol)
   Genes: HS01216 or G3O-30218 or G7742

378. _GUANYL_KIN_RXN
   ATP + GMP ⇌ ADP + GDP  (cytosol)
   Genes: HS07104 or AT2G41880 or YDR454C or EG10965

379. _63110_RXN
   (2R)-(-)-2-hydroxypropylamine + Adenosyl-cobyric acid + ATP → H+ + ADP + Phosphate + 5'-deoxy-5'-adenosylcobinamide  (cytosol)

380. _R346_RXN
   5'-deoxy-5'-adenosylcobinamide + H2O → (2R)-(-)-2-hydroxypropylamine + Adenosyl-cobyric acid  (cytosol)
   Genes: G-11339 or G-11342

381. _RXN_15003
   L-Glutamate + LysW-C-Terminal-L-Glutamate + ATP → LysW-L-glutamate + ADP + Phosphate + H+  (cytosol)
   Genes: G-17812

382. _RXN_15005
   LysW-L-glutamate + ATP → LysW-L-glutamate-5-phosphate + ADP  (cytosol)
   Genes: G-17813

383. _RXN_15006
   LysW-L-glutamate-5-phosphate + NADPH + H+ → LysW-L-glutamate 5-semialdehyde + NADP+ + Phosphate  (cytosol)
   Genes: G-17814

384. _GLUTAMINESYN_RXN
   Ammonia + L-Glutamate + ATP → H+ + L-Glutamine + ADP + Phosphate  (cytosol)
   Genes: AT5G37600 or AT1G66200 or AT3G17820 or AT5G16570 or AT5G35630 or YPR035W or HS06066 or G-10006 or G-10248 or SYNPCC7942_2156 or SYNPCC7942_2296 or SYNPCC7942_0169 or G-14574 or EG10383

385. _CARBPSYN_RXN
   2 ATP + L-Glutamine + Bicarbonate + H2O → 2 ADP + Carbamoyl phosphate + L-Glutamate + 2 H+ + Phosphate  (cytosol)
   Genes: EG10135 or EG10134 or YOR303W or YJR109C or YJL130C or BSU15510 or BSU15520 or HS01483 or G-297 or G-296

386. _2139_RXN
   N2-Acetyl-L-ornithine + Carbamoyl phosphate ⇌ H+ + (2S)-2-(acetylamino)-5-[(aminocarbonyl)amino]pentanoic acid + Phosphate  (cytosol)
   Genes: G-9346

387. _RXN_7933
   (2S)-2-(acetylamino)-5-[(aminocarbonyl)amino]pentanoic acid + H2O → L-Citrulline + Acetate  (cytosol)
   Genes: G-9347

388. _ASPCARBTRANS_RXN
   1-deoxy-1-(N6-lysino)-D-fructose + Carbamoyl phosphate ⇌ H+ + N-Carbamoyl-L-aspartate + Phosphate  (cytosol)
   Genes: G-209 or HS01483 or AT3G20330 or BSU15490 or YJL130C or EG10811 or EG10805

389. _DIHYDROOROT_RXN
   H+ + N-Carbamoyl-L-aspartate ⇌ (S)-Dihydroorotate + H2O  (cytosol)
   Genes: HS01483 or BSU15500 or YLR420W or EG10806

390. _RXN_14196
   Carbamoyl phosphate + ADP ⇌ Carbamate + ATP  (cytosol)
   Genes: G-44130 or G-150

391. _RXN0_5222
   Carbamate + 2 H+ → Ammonia + CO2  (cytosol)
   Genes: G-14985

392. _PABASYN_RXN
   Chorismate + L-Glutamine ⇌ 4-amino-4-deoxychorismate + L-Glutamate  (cytosol)
   Genes: G-58846 or G-12101 or AT2G28880 or G-12529 or EG10682 or EG10683

393. _ADCLY_RXN
   4-amino-4-deoxychorismate → H+ + 4-Aminobenzoate + Pyruvate  (cytosol)
   Genes: G-6741 or AT5G57850 or G-27137 or G-27138 or EG11493

394. _DXS_RXN
   H+ + Pyruvate + Glyceraldehyde 3-phosphate → 1-deoxy-D-xylulose 5-phosphate + CO2  (cytosol)
   Genes: AT4G15560 or G-12458 or BSU24270 or G6237

395. _DXPREDISOM_RXN
   1-deoxy-D-xylulose 5-phosphate + NADPH + H+ ⇌ 2-C-methyl-D-erythritol 4-phosphate + NADP+  (cytosol)
   Genes: AT5G62790 or G-12152 or G-12459 or G-17894 or EG12715

396. _27760_RXN
   H+ + 2-C-methyl-D-erythritol 4-phosphate + CTP ⇌ 4-(cytidine 5'-diphospho)-2-C-methyl-D-erythritol + Diphosphate  (cytosol)
   Genes: AT2G02500 or G7423

397. _271148_RXN
   4-(cytidine 5'-diphospho)-2-C-methyl-D-erythritol + ATP ⇌ H+ + 2-phospho-4-(cytidine 5'-diphospho)-2-C-methyl-D-erythritol + ADP  (cytosol)
   Genes: G-9274 or EG11294

398. _RXN0_302
   2-phospho-4-(cytidine 5'-diphospho)-2-C-methyl-D-erythritol ⇌ 2-C-methyl-D-erythritol 2,4-cyclodiphosphate + CMP  (cytosol)
   Genes: AT1G63970 or EG11816

399. _RXN_15878
   2-C-methyl-D-erythritol 2,4-cyclodiphosphate + Flavodoxin (reduced) - obsolete → 1-hydroxy-2-methyl-2-(E)-butenyl 4-diphosphate + Flavodoxin (oxidized) - obsolete + H2O + H+  (cytosol)
   Genes: EG10370

400. _FLAVONADPREDUCT_RXN
   NADP+ + Flavodoxin (reduced) - obsolete ⇌ Flavodoxin (oxidized) - obsolete + NADPH + H+  (cytosol)
   Genes: SYNPCC7942_0978 or EG10628

401. _RXN0_882
   2-C-methyl-D-erythritol 2,4-cyclodiphosphate + H+ + 2 Reduced ferredoxin → 1-hydroxy-2-methyl-2-(E)-butenyl 4-diphosphate + 2 Oxidized ferredoxin + H2O  (cytosol)
   Genes: AT5G60600

402. _THIAZOLSYN2_RXN
   Dehydroglycine + 1-deoxy-D-xylulose 5-phosphate + Thiocarboxyadenylated-ThiS-Proteins ⇌ (2R,5Z)-4-methyl-5-[2-(phosphonatooxy)ethylidene]-2,5-dihydro-1,3-thiazole-2-carboxylate + Thi-S + 2 H2O  (cytosol)
   Genes: BSU11690 or EG11589

403. _RXN_9789
   Thi-S + ATP + H+ ⇌ Adenylated-ThiS-Proteins + Diphosphate  (cytosol)
   Genes: BSU11700 or EG11587

404. _RXN_9788
   Adenylated-ThiS-Proteins + 2 Reduced ferredoxin + Sulfurylated-ThiI → AMP + 2 Oxidized ferredoxin + Sulfur-Carrier-Proteins-ThiI + Thiocarboxyadenylated-ThiS-Proteins  (cytosol)
   Genes: G6238 or EG11587

405. _RXN_14382
   L-Cysteine-Desulfurase-persulfide + Sulfur-Carrier-Proteins-ThiI → Cysteine-Desulfurase-L-cysteine + Sulfurylated-ThiI  (cytosol)
   Genes: G7325

406. _RXN0_308
   L-Cysteine + Cysteine-Desulfurase-L-cysteine ⇌ L-Alanine + L-Cysteine-Desulfurase-persulfide  (cytosol)
   Genes: HS01304 or BSU29590 or G-55020 or G7325

407. _ALANINE__TRNA_LIGASE_RXN
   TRNA(Ala) + L-Alanine + ATP ⇌ L-Alanyl-tRNA(Ala) + Diphosphate + AMP  (cytosol)
   Genes: EG10034

408. _ALANINE_AMINOTRANSFERASE_RXN
   L-Glutamate + Pyruvate ⇌ 2-Oxoglutarate + L-Alanine  (cytosol)
   Genes: G-9184 or AT1G70580 or AT1G23310 or G-15380 or HS09332 or HS09610 or G7242 or G7184 or G0-9281

409. _GLUTAMATESYN_RXN
   2-Oxoglutarate + L-Glutamine + NADPH + H+ → 2 L-Glutamate + NADP+  (cytosol)
   Genes: EG10403 or EG10404 or G-9964 or G-9965 or G-9961 or G-9960 or G-9959

410. _DIHYDROFOLATESYNTH_RXN
   L-Glutamate + 4-{[(2-amino-4-oxo-3,4,7,8-tetrahydropteridin-6-yl)methyl]amino}benzoate + ATP ⇌ H+ + 7,8-Dihydrofolate + Phosphate + ADP  (cytosol)
   Genes: AT5G41480 or HS06237 or EG10327

411. _CTPSYN_RXN
   ATP + UTP + L-Glutamine + H2O ⇌ 2 H+ + ADP + Phosphate + CTP + L-Glutamate  (cytosol)
   Genes: EG10810 or BSU37150 or HS00585 or HS10382

412. _P_PANTOCYSLIG_RXN
   D-4'-Phosphopantothenate + L-Cysteine + CTP → H+ + N-((R)-4-Phosphopantothenoyl)-L-cysteine + Diphosphate + CMP  (cytosol)
   Genes: EG10004

413. _P_PANTOCYSDECARB_RXN
   H+ + N-((R)-4-Phosphopantothenoyl)-L-cysteine → (2R)-2-Hydroxy-N-(3-((2-mercaptoethyl)amino)-3-oxopropyl)-3,3-dimethyl-4-(phosphonooxy)butanamide + CO2  (cytosol)
   Genes: AT3G18030 or YKR072C or YOR054C or YKL088W or HS13735 or EG10004

414. _PANTEPADENYLYLTRAN_RXN
   H+ + (2R)-2-Hydroxy-N-(3-((2-mercaptoethyl)amino)-3-oxopropyl)-3,3-dimethyl-4-(phosphonooxy)butanamide + ATP → Dephospho-CoA + Diphosphate  (cytosol)
   Genes: AT2G18250 or YGR277C or HS00931 or EG11190